Pathway: Oxidative phosphorylation - Chlamydia trachomatis B/TZ1A828/OT
KEGG pathway ctz00190
Organism: Chlamydia trachomatis B/TZ1A828/OT (Prokaryotes > Bacteria > Chlamydiota > Chlamydia)
The steps and any description are KEGG's general ones. This genome's genes are matched to them by orthology.
Class: Metabolism > Energy metabolism

Reactions
  Succinate + Quinone => Fumarate + Hydroquinone. Quinone + Succinate <=> Hydroquinone + Fumarate (R02164, EC 1.3.5.1). Catalysed by succinate dehydrogenase iron-sulfur subunit: sdhB (CTB_5941).

Other genes on the map
  cydA (CTB_0131): cytochrome d ubiquinol oxidase subunit I [K00425; EC 7.1.1.7]
  cydB (CTB_0141): cytochrome d ubiquinol oxidase subunit II [K00426; EC 7.1.1.7]
  ppa (CTB_7771): inorganic pyrophosphatase [K01507; EC 3.6.1.1]
  atpA (CTB_3031): V-type ATP synthase alpha chain [K02117; EC 7.1.2.2, 7.2.2.1]
  atpB (CTB_3021): V/A-type H+/Na+-transporting ATPase subunit B [K02118]
  atpD (CTB_3011): V/A-type H+/Na+-transporting ATPase subunit D [K02120]
  atpE (CTB_3051): V/A-type H+/Na+-transporting ATPase subunit E [K02121]
  atpI (CTB_3001): V/A-type H+/Na+-transporting ATPase subunit I [K02123]
  atpK (CTB_2991): V/A-type H+/Na+-transporting ATPase subunit K [K02124]
